# Metabolic pathways - Bacillus sp. JS (part 3 of 8)
KEGG pathway bjs01100
Organism: Bacillus sp. JS (Prokaryotes > Bacteria > Bacilli > Bacillus)
Derived from the reference map by orthology, which does not show that the pathway is active here.

## Methylcitrate cycle (module M00982, complete in this genome)
2. 2-Methylcitrate <=> 2-Methyl-trans-aconitate. Reaction R11263. No gene is listed for this step.
3. 2-Methyl-trans-aconitate <=> (Z)-But-2-ene-1,2,3-tricarboxylate. Reaction R11264. No gene is listed for this step.
* Alternative to steps 2-3: 2-Methylcitrate <=> (Z)-But-2-ene-1,2,3-tricarboxylate. 2-Methylcitrate <=> (Z)-But-2-ene-1,2,3-tricarboxylate + H2O (R04424, EC 4.2.1.79). Catalysed by 2-methylcitrate dehydratase: MY9_2431.
4. (Z)-But-2-ene-1,2,3-tricarboxylate <=> (2S,3R)-3-Hydroxybutane-1,2,3-tricarboxylate. (2S,3R)-3-Hydroxybutane-1,2,3-tricarboxylate <=> (Z)-But-2-ene-1,2,3-tricarboxylate + H2O (R04425, EC 4.2.1.99). Catalysed by aconitate hydratase A / 2-methylisocitrate dehydratase: MY9_1965.
5. (2S,3R)-3-Hydroxybutane-1,2,3-tricarboxylate <=> Succinate. (2S,3R)-3-Hydroxybutane-1,2,3-tricarboxylate <=> Pyruvate + Succinate (R00409, EC 4.1.3.30). Catalysed by methylisocitrate lyase: MY9_2430.
6. Succinate <=> Fumarate. Reaction R02164 (MY9_2835, MY9_2834, MY9_2836), as in step 8 of module M00009.
7. Fumarate <=> (S)-Malate. Reaction R01082 (MY9_3343), as in step 9 of module M00009.
8. (S)-Malate <=> Oxaloacetate. Reaction R00342 (MY9_2904), as in step 10 of module M00009.

## Ornithine biosynthesis, glutamate => ornithine (module M00028, complete in this genome)
1. L-Glutamate <=> N-Acetyl-L-glutamate. Acetyl-CoA + L-Glutamate <=> CoA + N-Acetyl-L-glutamate (R00259, EC 2.3.1.1). Catalysed by glutamate N-acetyltransferase / amino-acid N-acetyltransferase: MY9_1221; N-acetylglutamate synthase: MY9_2086.
2. N-Acetyl-L-glutamate <=> N-Acetyl-L-glutamate 5-phosphate. ATP + N-Acetyl-L-glutamate <=> ADP + N-Acetyl-L-glutamate 5-phosphate (R02649, EC 2.7.2.8). Catalysed by acetylglutamate kinase: MY9_1222.
3. N-Acetyl-L-glutamate 5-phosphate <=> N-Acetyl-L-glutamate 5-semialdehyde. N-Acetyl-L-glutamate 5-semialdehyde + Orthophosphate + NADP+ <=> N-Acetyl-L-glutamate 5-phosphate + NADPH + H+ (R03443, EC 1.2.1.38). Catalysed by N-acetyl-gamma-glutamyl-phosphate reductase: MY9_1220.
4. N-Acetyl-L-glutamate 5-semialdehyde <=> N-Acetylornithine. N-Acetylornithine + 2-Oxoglutarate <=> N-Acetyl-L-glutamate 5-semialdehyde + L-Glutamate (R02283, EC 2.6.1.11). Catalysed by acetylornithine/N-succinyldiaminopimelate aminotransferase: MY9_1223.
5. N-Acetylornithine <=> L-Ornithine. N-Acetylornithine + H2O <=> Acetate + L-Ornithine (R00669, EC 3.5.1.16). Catalysed by acetylornithine deacetylase: MY9_2159. Alternatively: N-Acetylornithine + L-Glutamate <=> L-Ornithine + N-Acetyl-L-glutamate (R02282, EC 2.3.1.35). Catalysed by glutamate N-acetyltransferase / amino-acid N-acetyltransferase: MY9_1221.

## Cysteine biosynthesis, methionine => cysteine (module M00609, complete in this genome)
1. L-Methionine <=> S-Adenosyl-L-methionine. Reaction R00177 (MY9_3058), as in step 1 of module M00034.
2. S-Adenosyl-L-methionine <=> S-Adenosyl-L-homocysteine (R10404, EC 2.1.1.-). Catalysed by putative AdoMet-dependent methyltransferase: MY9_2709.
3. S-Adenosyl-L-homocysteine <=> S-Ribosyl-L-homocysteine. S-Adenosyl-L-homocysteine + H2O <=> S-Ribosyl-L-homocysteine + Adenine (R00194, EC 3.2.2.9). Catalysed by adenosylhomocysteine nucleosidase: MY9_2708.
4. S-Ribosyl-L-homocysteine <=> L-Homocysteine. S-Ribosyl-L-homocysteine <=> (S)-4,5-Dihydroxypentane-2,3-dione + L-Homocysteine (R01291, EC 4.4.1.21). Catalysed by S-ribosylhomocysteine lyase: MY9_3071.
5. L-Homocysteine <=> L-Cystathionine. O-Acetyl-L-serine + L-Homocysteine <=> L-Cystathionine + Acetate (R10305, EC 2.5.1.134). Catalysed by cystathionine beta-synthase (O-acetyl-L-serine): MY9_2707.
6. L-Cystathionine <=> L-Cysteine. L-Cystathionine + H2O <=> L-Cysteine + Ammonia + 2-Oxobutanoate (R01001, EC 4.4.1.1). Catalysed by cystathionine gamma-lyase / homocysteine desulfhydrase: MY9_2706.

## Bacilysin biosynthesis, prephenate => bacilysin (module M00787, complete in this genome)
1. Prephenate <=> 3-[(4R)-4-Hydroxycyclohexa-1,5-dien-1-yl]-2-oxopropanoate. Prephenate <=> 3-[(4R)-4-Hydroxycyclohexa-1,5-dien-1-yl]-2-oxopropanoate + CO2 (R10934, EC 4.1.1.100). Catalysed by prephenate decarboxylase: MY9_3866.
2. 3-[(4R)-4-Hydroxycyclohexa-1,5-dien-1-yl]-2-oxopropanoate <=> 3-[(1E,4R)-4-Hydroxycyclohex-2-en-1-ylidene]-2-oxopropanoate (R11065, EC 5.3.3.19). Catalysed by 3-[(4R)-4-hydroxycyclohexa-1,5-dien-1-yl]-2-oxopropanoate isomerase: MY9_3864.
3. 3-[(1E,4R)-4-Hydroxycyclohex-2-en-1-ylidene]-2-oxopropanoate <=> (3E)-3-[(1R,5R,6S)-5-Hydroxy-7-oxabicyclo[4.1.0]heptan-2-ylidene]-2-oxopropanoate. Reaction R11066. No gene is listed for this step.
4. (3E)-3-[(1R,5R,6S)-5-Hydroxy-7-oxabicyclo[4.1.0]heptan-2-ylidene]-2-oxopropanoate <=> 3-[(1R,2S,5R,6S)-5-Hydroxy-7-oxabicyclo[4.1.0]heptan-2-yl]-2-oxopropanoate. (3E)-3-[(1R,5R,6S)-5-Hydroxy-7-oxabicyclo[4.1.0]heptan-2-ylidene]-2-oxopropanoate + NADH + H+ <=> 3-[(1R,2S,5R,6S)-5-Hydroxy-7-oxabicyclo[4.1.0]heptan-2-yl]-2-oxopropanoate + NAD+ (R11067). Catalysed by bacilysin biosynthesis oxidoreductase BacG: MY9_3859.
5. 3-[(1R,2S,5R,6S)-5-Hydroxy-7-oxabicyclo[4.1.0]heptan-2-yl]-2-oxopropanoate <=> L-Dihydroanticapsin. 3-[(1R,2S,5R,6S)-5-Hydroxy-7-oxabicyclo[4.1.0]heptan-2-yl]-2-oxopropanoate + L-Phenylalanine <=> L-Dihydroanticapsin + Phenylpyruvate (R11068). Catalysed by bacilysin biosynthesis transaminase BacF: MY9_3860.
6. L-Dihydroanticapsin <=> L-Anticapsin. L-Dihydroanticapsin + NAD+ <=> L-Anticapsin + NADH + H+ (R10917, EC 1.1.1.385). Catalysed by dihydroanticapsin dehydrogenase: MY9_3863.
7. L-Anticapsin <=> Bacilysin. L-Anticapsin + L-Alanine + ATP <=> Bacilysin + Orthophosphate + ADP (R11064, EC 6.3.2.49). Catalysed by L-alanine-L-anticapsin ligase: MY9_3862.

## Pyrimidine deoxyribonucleotide biosynthesis, UDP => dTTP (module M00938, complete in this genome)
1. UDP <=> dUDP. Reaction R02018 (MY9_1889, MY9_1890), as in step 7 of module M00053.
2. dUDP <=> dUTP. Reaction R02331 (MY9_2280), as in step 8 of module M00053.
3. dUTP <=> dUMP. dUTP + H2O <=> dUMP + Diphosphate (R02100, EC 3.6.1.23). Catalysed by dUTP diphosphatase: MY9_1925.
4. dUMP <=> dTMP. dUMP + 5,10-Methylenetetrahydrofolate <=> Dihydrofolate + dTMP (R02101, EC 2.1.1.45). Catalysed by thymidylate synthase: MY9_1928.
5. dTMP <=> dTDP. ATP + dTMP <=> ADP + dTDP (R02094, EC 2.7.4.9). Catalysed by dTMP kinase: MY9_0028.
6. dTDP <=> dTTP. ATP + dTDP <=> ADP + dTTP (R02093, EC 2.7.4.6). Catalysed by nucleoside-diphosphate kinase: MY9_2280.

## Adenine ribonucleotide degradation, AMP => Urate (module M00958, complete in this genome)
1. AMP <=> IMP. Reaction R00181. No gene is listed for this step.
2. IMP <=> Inosine. IMP + H2O <=> Inosine + Orthophosphate (R01126, EC 3.1.3.5). Catalysed by 5'-nucleotidase: MY9_3250; 2',3'-cyclic-nucleotide 2'-phosphodiesterase / 3'-nucleotidase / 5'-nucleotidase: MY9_0871.
3. From the substrate of step 1: AMP <=> Adenosine. AMP + H2O <=> Adenosine + Orthophosphate (R00183, EC 3.1.3.5). Catalysed by 5'-nucleotidase: MY9_3250; 2',3'-cyclic-nucleotide 2'-phosphodiesterase / 3'-nucleotidase / 5'-nucleotidase: MY9_0871.
4. Adenosine <=> Inosine. Adenosine + H2O <=> Inosine + Ammonia (R01560, EC 3.5.4.4). Catalysed by purine-nucleoside/S-methyl-5'-thioadenosine phosphorylase / adenosine deaminase: MY9_1682.
5. Inosine <=> Hypoxanthine. Inosine + Orthophosphate <=> Hypoxanthine + alpha-D-Ribose 1-phosphate (R01863, EC 2.4.2.1). Catalysed by purine-nucleoside phosphorylase: MY9_2364; purine-nucleoside phosphorylase: MY9_2148; purine-nucleoside/S-methyl-5'-thioadenosine phosphorylase / adenosine deaminase: MY9_1682.
6. Hypoxanthine <=> Xanthine. Hypoxanthine + NAD+ + H2O <=> Xanthine + NADH + H+ (R01768, EC 1.17.1.4). Catalysed by xanthine dehydrogenase molybdenum-binding subunit: MY9_3281; xanthine dehydrogenase FAD-binding subunit: MY9_3282; xanthine dehydrogenase iron-sulfur-binding subunit: MY9_3280.
7. Xanthine <=> Urate. Xanthine + NAD+ + H2O <=> Urate + NADH + H+ (R02103, EC 1.17.1.4). Catalysed by xanthine dehydrogenase molybdenum-binding subunit: MY9_3281; xanthine dehydrogenase FAD-binding subunit: MY9_3282; xanthine dehydrogenase iron-sulfur-binding subunit: MY9_3280.

## Guanine ribonucleotide biosynthesis, IMP => GDP,GTP (module M00050, complete in this genome)
1. IMP <=> Xanthosine 5'-phosphate. IMP + NAD+ + H2O <=> Xanthosine 5'-phosphate + NADH + H+ (R01130, EC 1.1.1.205). Catalysed by IMP dehydrogenase: MY9_0009.
2. Xanthosine 5'-phosphate <=> GMP. ATP + Xanthosine 5'-phosphate + Ammonia <=> AMP + Diphosphate + GMP (R01230, EC 6.3.5.2). Catalysed by GMP synthase (glutamine-hydrolysing): MY9_0709. Alternatively: ATP + Xanthosine 5'-phosphate + L-Glutamine + H2O <=> AMP + Diphosphate + GMP + L-Glutamate (R01231, EC 6.3.5.2). Catalysed by GMP synthase (glutamine-hydrolysing): MY9_0709.
3. GMP <=> GDP. ATP + GMP <=> ADP + GDP (R00332, EC 2.7.4.8). Catalysed by guanylate kinase: MY9_1714.
4. GDP <=> GTP. ATP + GDP <=> ADP + GTP (R00330, EC 2.7.4.6). Catalysed by nucleoside-diphosphate kinase: MY9_2280.

## Pyrimidine ribonucleotide biosynthesis, UMP => UDP/UTP,CDP/CTP (module M00052, complete in this genome)
1. UMP <=> UDP. ATP + UMP <=> ADP + UDP (R00158, EC 2.7.4.22). Catalysed by uridylate kinase: MY9_1798.
2. UDP <=> UTP. ATP + UDP <=> ADP + UTP (R00156, EC 2.7.4.6). Catalysed by nucleoside-diphosphate kinase: MY9_2280.
3. UTP <=> CTP. ATP + UTP + Ammonia <=> ADP + Orthophosphate + CTP (R00571, EC 6.3.4.2). Catalysed by CTP synthase: MY9_3798. Alternatively: ATP + UTP + L-Glutamine + H2O <=> ADP + Orthophosphate + CTP + L-Glutamate (R00573, EC 6.3.4.2). Catalysed by CTP synthase: MY9_3798.
4. CTP <=> CDP. ATP + CDP <=> ADP + CTP (R00570, EC 2.7.4.6). Catalysed by nucleoside-diphosphate kinase: MY9_2280.

## NAD biosynthesis, aspartate => quinolinate => NAD (module M00115, complete in this genome)
1. L-Aspartate <=> Iminoaspartate. L-Aspartate + Oxygen <=> Iminoaspartate + Hydrogen peroxide (R00481, EC 1.4.3.16). Catalysed by L-aspartate oxidase: MY9_2770.
2. Iminoaspartate <=> Quinolinate. Quinolinate + 2 H2O + Orthophosphate <=> Iminoaspartate + Glycerone phosphate (R04292, EC 2.5.1.72). Catalysed by quinolinate synthase: MY9_2768.
3. Quinolinate <=> Nicotinate D-ribonucleotide. Nicotinate D-ribonucleotide + Diphosphate + CO2 <=> Quinolinate + 5-Phospho-alpha-D-ribose 1-diphosphate (R03348, EC 2.4.2.19). Catalysed by nicotinate-nucleotide pyrophosphorylase (carboxylating): MY9_2769.
4. Nicotinate D-ribonucleotide <=> Deamino-NAD+. ATP + Nicotinate D-ribonucleotide <=> Diphosphate + Deamino-NAD+ (R03005, EC 2.7.7.18). Catalysed by nicotinate-nucleotide adenylyltransferase: MY9_2590.
5. Deamino-NAD+ <=> NAD+. ATP + Deamino-NAD+ + Ammonia <=> AMP + Diphosphate + NAD+ (R00189, EC 6.3.1.5). Catalysed by NAD+ synthase: MY9_0321.

## Pantothenate biosynthesis, valine/L-aspartate => pantothenate (module M00119, complete in this genome)
1. L-Valine <=> 3-Methyl-2-oxobutanoic acid. Reaction R01214 (MY9_0240, MY9_3967), as in step 5 of module M00019.
2. 3-Methyl-2-oxobutanoic acid <=> 2-Dehydropantoate. 5,10-Methylenetetrahydrofolate + 3-Methyl-2-oxobutanoic acid + H2O <=> Tetrahydrofolate + 2-Dehydropantoate (R01226, EC 2.1.2.11). Catalysed by 3-methyl-2-oxobutanoate hydroxymethyltransferase: MY9_2248.
3. 2-Dehydropantoate <=> (R)-Pantoate. (R)-Pantoate + NADP+ <=> 2-Dehydropantoate + NADPH + H+ (R02472, EC 1.1.1.169). Catalysed by 2-dehydropantoate 2-reductase: MY9_1580, MY9_1654.
4. New starting compound: L-Aspartate <=> beta-Alanine. L-Aspartate <=> beta-Alanine + CO2 (R00489, EC 4.1.1.11). Catalysed by aspartate 1-decarboxylase: MY9_2246.
5. (R)-Pantoate + beta-Alanine <=> Pantothenate. ATP + (R)-Pantoate + beta-Alanine <=> AMP + Diphosphate + Pantothenate (R02473, EC 6.3.2.1). Catalysed by pantoate--beta-alanine ligase: MY9_2247.

## Coenzyme A biosynthesis, pantothenate => CoA (module M00120, complete in this genome)
1. Pantothenate <=> D-4'-Phosphopantothenate. ATP + Pantothenate <=> ADP + D-4'-Phosphopantothenate (R03018, EC 2.7.1.33). Catalysed by type I pantothenate kinase: MY9_2394; type III pantothenate kinase: MY9_0067.
2. D-4'-Phosphopantothenate <=> (R)-4'-Phosphopantothenoyl-L-cysteine. CTP + D-4'-Phosphopantothenate + L-Cysteine <=> CMP + Diphosphate + (R)-4'-Phosphopantothenoyl-L-cysteine (R04231, EC 6.3.2.5). Catalysed by phosphopantothenoylcysteine decarboxylase / phosphopantothenate---cysteine ligase: MY9_1716.
3. (R)-4'-Phosphopantothenoyl-L-cysteine <=> Pantetheine 4'-phosphate. (R)-4'-Phosphopantothenoyl-L-cysteine <=> Pantetheine 4'-phosphate + CO2 (R03269, EC 4.1.1.36). Catalysed by phosphopantothenoylcysteine decarboxylase / phosphopantothenate---cysteine ligase: MY9_1716.
4. Pantetheine 4'-phosphate <=> Dephospho-CoA. ATP + Pantetheine 4'-phosphate <=> Diphosphate + Dephospho-CoA (R03035, EC 2.7.7.3). Catalysed by pantetheine-phosphate adenylyltransferase: MY9_1644.
5. Dephospho-CoA <=> CoA. ATP + Dephospho-CoA <=> ADP + CoA (R00130, EC 2.7.1.24). Catalysed by dephospho-CoA kinase: MY9_2897.

## Biotin biosynthesis, pimeloyl-ACP/CoA => biotin (module M00123, complete in this genome)
1. Pimeloyl-[acyl-carrier protein] <=> 8-Amino-7-oxononanoate. Pimeloyl-[acyl-carrier protein] + L-Alanine <=> 8-Amino-7-oxononanoate + Acyl-carrier protein + CO2 (R10124, EC 2.3.1.47). Catalysed by 8-amino-7-oxononanoate synthase: MY9_3022.
2. New starting compound: Pimeloyl-CoA <=> 8-Amino-7-oxononanoate. Pimeloyl-CoA + L-Alanine <=> 8-Amino-7-oxononanoate + CoA + CO2 (R03210, EC 2.3.1.47). Catalysed by 8-amino-7-oxononanoate synthase: MY9_3022.
3. 8-Amino-7-oxononanoate <=> 7,8-Diaminononanoate. Reaction R03231. No gene is listed for this step.
* Alternative to step 3: 8-Amino-7-oxononanoate <=> 7,8-Diaminononanoate. L-Lysine + 8-Amino-7-oxononanoate <=> L-2-Aminoadipate 6-semialdehyde + 7,8-Diaminononanoate (R10699, EC 2.6.1.105). Catalysed by lysine---8-amino-7-oxononanoate aminotransferase: MY9_3023.
4. 7,8-Diaminononanoate <=> Dethiobiotin. ATP + 7,8-Diaminononanoate + CO2 <=> ADP + Orthophosphate + Dethiobiotin (R03182, EC 6.3.3.3). Catalysed by dethiobiotin synthetase: MY9_3021.
5. Dethiobiotin <=> Biotin. Dethiobiotin + Sulfur donor + 2 S-Adenosyl-L-methionine + 2 e- + 2 H+ <=> Biotin + 2 L-Methionine + 2 5'-Deoxyadenosine (R01078, EC 2.8.1.6). Catalysed by biotin synthase: MY9_3020.

## Galacturonate degradation, bacteria, galacturonate => pyruvate + glyceraldehyde-3P (module M00631, complete in this genome)
1. D-Galacturonate <=> D-Tagaturonate (R01983, EC 5.3.1.12). Catalysed by glucuronate isomerase: MY9_1344.
2. D-Tagaturonate <=> D-Altronate. D-Altronate + NAD+ <=> D-Tagaturonate + NADH + H+ (R02555, EC 1.1.1.58). Catalysed by tagaturonate reductase: MY9_1352.
3. D-Altronate <=> 2-Dehydro-3-deoxy-D-gluconate. D-Altronate <=> 2-Dehydro-3-deoxy-D-gluconate + H2O (R01540, EC 4.2.1.7). Catalysed by altronate hydrolase: MY9_1353.
4. 2-Dehydro-3-deoxy-D-gluconate <=> 2-Dehydro-3-deoxy-6-phospho-D-gluconate. ATP + 2-Dehydro-3-deoxy-D-gluconate <=> ADP + 2-Dehydro-3-deoxy-6-phospho-D-gluconate (R01541, EC 2.7.1.45). Catalysed by 2-dehydro-3-deoxygluconokinase: MY9_2215.
5. 2-Dehydro-3-deoxy-6-phospho-D-gluconate <=> Pyruvate + D-Glyceraldehyde 3-phosphate. 2-Dehydro-3-deoxy-6-phospho-D-gluconate <=> D-Glyceraldehyde 3-phosphate + Pyruvate (R05605, EC 4.1.2.14). Catalysed by 2-dehydro-3-deoxyphosphogluconate aldolase / (4S)-4-hydroxy-2-oxoglutarate aldolase: MY9_2214.

## Glycogen biosynthesis, glucose-1P => glycogen/starch (module M00854, complete in this genome)
1. D-Glucose 1-phosphate <=> UDP-glucose. UTP + D-Glucose 1-phosphate <=> Diphosphate + UDP-glucose (R00289, EC 2.7.7.9). Catalysed by UTP--glucose-1-phosphate uridylyltransferase: MY9_1985, MY9_3090, MY9_3620.
2. UDP-glucose <=> Amylose. UDP-glucose + Amylose <=> UDP + Amylose (R00292, EC 2.4.1.11). Catalysed by glycogen synthase: MY9_2514.
3. From the substrate of step 1: D-Glucose 1-phosphate <=> ADP-glucose. ATP + D-Glucose 1-phosphate <=> Diphosphate + ADP-glucose (R00948, EC 2.7.7.27). Catalysed by glucose-1-phosphate adenylyltransferase: MY9_3102, MY9_3103.
4. ADP-glucose <=> Amylose. ADP-glucose + Amylose <=> ADP + Amylose (R02421, EC 2.4.1.21). Catalysed by starch synthase: MY9_3101.
5. Amylose <=> Starch (R02110, EC 2.4.1.18). Catalysed by 1,4-alpha-glucan branching enzyme: MY9_3104.

## Molybdenum cofactor biosynthesis, GTP => molybdenum cofactor (module M00880, complete in this genome)
1. GTP <=> (8S)-3',8-Cyclo-7,8-dihydroguanosine 5'-triphosphate. GTP + S-Adenosyl-L-methionine + Reduced acceptor <=> (8S)-3',8-Cyclo-7,8-dihydroguanosine 5'-triphosphate + 5'-Deoxyadenosine + L-Methionine + Acceptor (R09394, EC 4.1.99.22). Catalysed by GTP 3',8-cyclase: MY9_3749.
2. (8S)-3',8-Cyclo-7,8-dihydroguanosine 5'-triphosphate <=> Precursor Z. (8S)-3',8-Cyclo-7,8-dihydroguanosine 5'-triphosphate + H2O <=> Precursor Z + Diphosphate (R11372, EC 4.6.1.17). Catalysed by cyclic pyranopterin monophosphate synthase: MY9_0660.
3. Precursor Z <=> Molybdopterin. Precursor Z + 2 Thiocarboxy-[sulfur-carrier protein] <=> Molybdopterin + 2 Sulfur-carrier protein (R09395, EC 2.8.1.12). Catalysed by molybdopterin synthase catalytic subunit: MY9_1566.
4. Molybdopterin <=> Adenylated molybdopterin. ATP + Molybdopterin <=> Diphosphate + Adenylated molybdopterin (R09726, EC 2.7.7.75). Catalysed by molybdopterin adenylyltransferase: MY9_2944.
5. Adenylated molybdopterin <=> Molybdoenzyme molybdenum cofactor. Adenylated molybdopterin + Molybdate <=> Molybdoenzyme molybdenum cofactor + AMP + H2O (R09735, EC 2.10.1.1). Catalysed by molybdopterin molybdotransferase: MY9_1564.

## Adenine ribonucleotide biosynthesis, IMP => ADP,ATP (module M00049, complete in this genome)
1. IMP <=> N6-(1,2-Dicarboxyethyl)-AMP. GTP + IMP + L-Aspartate <=> GDP + Orthophosphate + N6-(1,2-Dicarboxyethyl)-AMP (R01135, EC 6.3.4.4). Catalysed by adenylosuccinate synthase: MY9_4181.
2. N6-(1,2-Dicarboxyethyl)-AMP <=> AMP. N6-(1,2-Dicarboxyethyl)-AMP <=> Fumarate + AMP (R01083, EC 4.3.2.2). Catalysed by adenylosuccinate lyase: MY9_0719.
3. AMP <=> ADP. ATP + AMP <=> 2 ADP (R00127, EC 2.7.4.3). Catalysed by adenylate kinase: MY9_0137.
4. ADP <=> ATP. ATP + NDP <=> ADP + Nucleoside triphosphate (R00331, EC 2.7.4.6). Catalysed by nucleoside-diphosphate kinase: MY9_2280.

## Polyamine biosynthesis, arginine => agmatine => putrescine => spermidine (module M00133, complete in this genome)
1. L-Arginine <=> Agmatine. L-Arginine <=> Agmatine + CO2 (R00566, EC 4.1.1.19). Catalysed by arginine decarboxylase: MY9_1603.
2. Agmatine <=> Putrescine. Agmatine + H2O <=> Putrescine + Urea (R01157, EC 3.5.3.11). Catalysed by agmatinase: MY9_3835.
3. New starting compound: S-Adenosyl-L-methionine <=> S-Adenosylmethioninamine. Reaction R00178 (MY9_2892), as in step 2 of module M00034.
4. S-Adenosylmethioninamine + Putrescine <=> Spermidine. Reaction R01920 (MY9_3836), as in step 3 of module M00034.

## Formaldehyde assimilation, ribulose monophosphate pathway (module M00345, complete in this genome)
1. D-Ribulose 5-phosphate + Formaldehyde <=> D-arabino-Hex-3-ulose 6-phosphate (R05338, EC 4.1.2.43). Catalysed by 3-hexulose-6-phosphate synthase: MY9_0361.
2. D-arabino-Hex-3-ulose 6-phosphate <=> D-Fructose 6-phosphate (R05339, EC 5.3.1.27). Catalysed by 6-phospho-3-hexuloisomerase: MY9_0360.
3. D-Fructose 6-phosphate <=> D-Fructose 1,6-bisphosphate. Reaction R00756 (MY9_2912), as in step 3 of module M00001.
4. D-Fructose 1,6-bisphosphate <=> D-Glyceraldehyde 3-phosphate. Reaction R01068 (MY9_3795), as in step 4 of module M00001.

## Histidine degradation, histidine => N-formiminoglutamate => glutamate (module M00045, complete in this genome)
1. L-Histidine <=> Urocanate. L-Histidine <=> Urocanate + Ammonia (R01168, EC 4.3.1.3). Catalysed by histidine ammonia-lyase: MY9_4062.
2. Urocanate <=> 4-Imidazolone-5-propanoate. 4-Imidazolone-5-propanoate <=> Urocanate + H2O (R02914, EC 4.2.1.49). Catalysed by urocanate hydratase: MY9_4063.
3. 4-Imidazolone-5-propanoate <=> N-Formimino-L-glutamate. 4-Imidazolone-5-propanoate + H2O <=> N-Formimino-L-glutamate (R02288, EC 3.5.2.7). Catalysed by imidazolonepropionase: MY9_4064.
4. N-Formimino-L-glutamate <=> N-Formyl-L-glutamate. Reaction R02286. No gene is listed for this step.
5. N-Formyl-L-glutamate <=> L-Glutamate. Reaction R00525. No gene is listed for this step.
* Alternative to steps 4-5: N-Formimino-L-glutamate <=> L-Glutamate. N-Formimino-L-glutamate + H2O <=> L-Glutamate + Formamide (R02285, EC 3.5.3.8). Catalysed by formiminoglutamase: MY9_4065.

## Assimilatory sulfate reduction, sulfate => H2S (module M00176, complete in this genome)
1. Sulfate <=> Adenylyl sulfate. ATP + Sulfate <=> Diphosphate + Adenylyl sulfate (R00529, EC 2.7.7.4). Catalysed by sulfate adenylyltransferase: MY9_1190, MY9_1705.
2. Adenylyl sulfate <=> 3'-Phosphoadenylyl sulfate. ATP + Adenylyl sulfate <=> ADP + 3'-Phosphoadenylyl sulfate (R00509, EC 2.7.1.25). Catalysed by adenylylsulfate kinase: MY9_1189, MY9_1706.
3. 3'-Phosphoadenylyl sulfate <=> Sulfite. Thioredoxin + 3'-Phosphoadenylyl sulfate <=> Thioredoxin disulfide + Sulfite + Adenosine 3',5'-bisphosphate (R02021, EC 1.8.4.8). Catalysed by phosphoadenosine phosphosulfate reductase: MY9_1191, MY9_1703.
4. Sulfite <=> Hydrogen sulfide. Hydrogen sulfide + 3 NADP+ + 3 H2O <=> Sulfite + 3 NADPH + 3 H+ (R00858, EC 1.8.1.2). Catalysed by sulfite reductase (NADPH) flavoprotein alpha-component: MY9_3390; sulfite reductase (NADPH) hemoprotein beta-component: MY9_3389.

## Betaine biosynthesis, choline => betaine (module M00555, complete in this genome)
1. Choline <=> Betaine aldehyde. Choline + NAD+ <=> Betaine aldehyde + NADH + H+ (R08557, EC 1.1.1.1). Catalysed by choline dehydrogenase: MY9_3112. Alternatively: Choline + NADP+ <=> Betaine aldehyde + NADPH + H+ (R08558, EC 1.1.1.1). Catalysed by choline dehydrogenase: MY9_3112.
2. Betaine aldehyde <=> Betaine. Betaine aldehyde + NAD+ + H2O <=> Betaine + NADH + 2 H+ (R02565, EC 1.2.1.8). Catalysed by betaine-aldehyde dehydrogenase: MY9_3113. Alternatively: Betaine aldehyde + NADP+ + H2O <=> Betaine + NADPH + 2 H+ (R02566, EC 1.2.1.8). Catalysed by betaine-aldehyde dehydrogenase: MY9_3113.

## Glycine cleavage system (module M00621, complete in this genome)
1. Glycine + Lipoylprotein <=> [Protein]-S8-aminomethyldihydrolipoyllysine + CO2 (R03425, EC 1.4.4.2). Catalysed by glycine cleavage system P protein (glycine dehydrogenase) subunit 1: MY9_2478; glycine cleavage system P protein (glycine dehydrogenase) subunit 2: MY9_2477.
2. [Protein]-S8-aminomethyldihydrolipoyllysine + Tetrahydrofolate <=> Dihydrolipoylprotein + 5,10-Methylenetetrahydrofolate + Ammonia (R04125, EC 2.1.2.10). Catalysed by glycine cleavage system T protein (aminomethyltransferase): MY9_2479.
3. Dihydrolipoylprotein <=> Lipoylprotein. Dihydrolipoylprotein + NAD+ <=> Lipoylprotein + NADH + H+ (R03815, EC 1.8.1.4). Catalysed by dihydrolipoyl dehydrogenase: MY9_0900, MY9_1600, MY9_2424.
4. From the substrate of step 2: Glycine + Tetrahydrofolate <=> Ammonia + 5,10-Methylenetetrahydrofolate. Glycine + Tetrahydrofolate + NAD+ <=> 5,10-Methylenetetrahydrofolate + Ammonia + CO2 + NADH + H+ (R01221, EC 1.4.1.27). Catalysed by glycine cleavage system P protein (glycine dehydrogenase) subunit 1: MY9_2478; glycine cleavage system P protein (glycine dehydrogenase) subunit 2: MY9_2477; dihydrolipoyl dehydrogenase: MY9_0900, MY9_1600, MY9_2424; glycine cleavage system T protein (aminomethyltransferase): MY9_2479; glycine cleavage system H protein: MY9_3318.

## Galactose degradation, Leloir pathway, galactose => alpha-D-glucose-1P (module M00632, complete in this genome)
1. D-Galactose <=> alpha-D-Galactose (R10619, EC 5.1.3.3). Catalysed by aldose 1-epimerase: MY9_2005.
2. alpha-D-Galactose <=> alpha-D-Galactose 1-phosphate. ATP + alpha-D-Galactose <=> ADP + alpha-D-Galactose 1-phosphate (R01092, EC 2.7.1.6). Catalysed by galactokinase: MY9_3914.
3. alpha-D-Galactose 1-phosphate + UDP-glucose <=> UDP-alpha-D-galactose + D-Glucose 1-phosphate. UDP-glucose + alpha-D-Galactose 1-phosphate <=> D-Glucose 1-phosphate + UDP-alpha-D-galactose (R00955, EC 2.7.7.12). Catalysed by UDPglucose--hexose-1-phosphate uridylyltransferase: MY9_3913.
4. UDP-alpha-D-galactose <=> UDP-glucose. UDP-glucose <=> UDP-alpha-D-galactose (R00291, EC 5.1.3.2). Catalysed by UDP-glucose 4-epimerase: MY9_4002.

## Leucine biosynthesis, 2-oxoisovalerate => 2-oxoisocaproate (module M00432, complete in this genome)
1. 3-Methyl-2-oxobutanoic acid + Acetyl-CoA <=> alpha-Isopropylmalate. alpha-Isopropylmalate + CoA <=> Acetyl-CoA + 3-Methyl-2-oxobutanoic acid + H2O (R01213, EC 2.3.3.13). Catalysed by 2-isopropylmalate synthase: MY9_2814.
2. alpha-Isopropylmalate => (2R,3S)-3-Isopropylmalate. alpha-Isopropylmalate <=> 2-Isopropylmaleate + H2O (R03968, EC 4.2.1.33). Catalysed by 3-isopropylmalate/(R)-2-methylmalate dehydratase large subunit: MY9_2812; 3-isopropylmalate/(R)-2-methylmalate dehydratase small subunit: MY9_2811. Then: (2R,3S)-3-Isopropylmalate <=> 2-Isopropylmaleate + H2O (R04001, EC 4.2.1.33). Catalysed by 3-isopropylmalate/(R)-2-methylmalate dehydratase large subunit: MY9_2812; 3-isopropylmalate/(R)-2-methylmalate dehydratase small subunit: MY9_2811.
3. (2R,3S)-3-Isopropylmalate <=> 4-Methyl-2-oxopentanoate. (2R,3S)-3-Isopropylmalate + NAD+ <=> (2S)-2-Isopropyl-3-oxosuccinate + NADH + H+ (R04426, EC 1.1.1.85). Catalysed by 3-isopropylmalate dehydrogenase: MY9_2813. Then: 4-Methyl-2-oxopentanoate + CO2 <=> (2S)-2-Isopropyl-3-oxosuccinate (R01652). Non-enzymatic.

## Fatty acid biosynthesis, initiation (module M00082, complete in this genome)
1. Acetyl-CoA <=> Malonyl-CoA. ATP + Acetyl-CoA + HCO3- <=> ADP + Orthophosphate + Malonyl-CoA (R00742, EC 6.4.1.2). Catalysed by acetyl-CoA carboxylase, biotin carboxylase subunit: MY9_1992, MY9_2456; acetyl-CoA carboxylase carboxyl transferase subunit alpha: MY9_2914; acetyl-CoA carboxylase carboxyl transferase subunit beta: MY9_2915; acetyl-CoA carboxylase biotin carboxyl carrier protein: MY9_1991, MY9_2457.
2. Malonyl-CoA <=> Malonyl-[acyl-carrier protein]. Malonyl-CoA + Acyl-carrier protein <=> CoA + Malonyl-[acyl-carrier protein] (R01626, EC 2.3.1.39). Catalysed by [acyl-carrier-protein] S-malonyltransferase: MY9_1736.
3. From the substrate of step 1: Acetyl-CoA <=> Acetyl-[acyl-carrier protein]. Reaction R01624. No gene is listed for this step.
4. Acetyl-[acyl-carrier protein] + Malonyl-[acyl-carrier protein] <=> Acetoacetyl-[acp]. Reaction R04355 (MY9_1235), as in step 1 of module M00083.
* Alternative to steps 3-4: Acetyl-CoA + Malonyl-[acyl-carrier protein] <=> Acetoacetyl-[acp]. Acetyl-CoA + Malonyl-[acyl-carrier protein] <=> Acetoacetyl-[acp] + CoA + CO2 (R10707, EC 2.3.1.180). Catalysed by 3-oxoacyl-[acyl-carrier-protein] synthase III: MY9_1118, MY9_1234.

## Proline metabolism (module M00972, complete in this genome)
1. L-Ornithine <=> L-Glutamate 5-semialdehyde. L-Ornithine + 2-Oxoglutarate <=> L-Glutamate 5-semialdehyde + L-Glutamate (R00667, EC 2.6.1.13). Catalysed by ornithine--oxo-acid transaminase: MY9_4169.
2. L-Glutamate 5-semialdehyde <=> (S)-1-Pyrroline-5-carboxylate. L-Glutamate 5-semialdehyde <=> (S)-1-Pyrroline-5-carboxylate + H2O (R03314). Non-enzymatic.
3. (S)-1-Pyrroline-5-carboxylate <=> L-Proline. L-Proline + NAD+ <=> (S)-1-Pyrroline-5-carboxylate + NADH + H+ (R01248, EC 1.5.1.2). Catalysed by pyrroline-5-carboxylate reductase: MY9_1415, MY9_2018, MY9_2398. Alternatively: L-Proline + NADP+ <=> (S)-1-Pyrroline-5-carboxylate + NADPH + H+ (R01251, EC 1.5.1.2). Catalysed by pyrroline-5-carboxylate reductase: MY9_1415, MY9_2018, MY9_2398.
4. L-Proline <=> (S)-1-Pyrroline-5-carboxylate. L-Proline + Quinone <=> (S)-1-Pyrroline-5-carboxylate + Hydroquinone (R01253, EC 1.5.5.2). Catalysed by proline dehydrogenase: MY9_0329, MY9_3324.

## Guanine ribonucleotide degradation, GMP => Urate (module M00959, complete in this genome)
1. GMP <=> Guanosine. GMP + H2O <=> Guanosine + Orthophosphate (R01227, EC 3.1.3.5). Catalysed by 5'-nucleotidase: MY9_3250; 2',3'-cyclic-nucleotide 2'-phosphodiesterase / 3'-nucleotidase / 5'-nucleotidase: MY9_0871.
2. Guanosine <=> Guanine. Guanosine + Orthophosphate <=> Guanine + alpha-D-Ribose 1-phosphate (R02147, EC 2.4.2.1). Catalysed by purine-nucleoside phosphorylase: MY9_2364; purine-nucleoside phosphorylase: MY9_2148; purine-nucleoside/S-methyl-5'-thioadenosine phosphorylase / adenosine deaminase: MY9_1682.
3. Guanine <=> Xanthine. Guanine + H2O <=> Xanthine + Ammonia (R01676, EC 3.5.4.3). Catalysed by guanine deaminase: MY9_1443.
4. Xanthine <=> Urate. Reaction R02103 (MY9_3281, MY9_3282, MY9_3280), as in step 7 of module M00958.

## Thiamine salvage pathway, HMP/HET => TMP (module M00899, complete in this genome)
1. 5-(2-Hydroxyethyl)-4-methylthiazole <=> 4-Methyl-5-(2-phosphooxyethyl)thiazole. ATP + 5-(2-Hydroxyethyl)-4-methylthiazole <=> ADP + 4-Methyl-5-(2-phosphooxyethyl)thiazole (R04448, EC 2.7.1.50). Catalysed by hydroxyethylthiazole kinase: MY9_3925.
2. New starting compound: 4-Amino-5-hydroxymethyl-2-methylpyrimidine <=> 4-Amino-2-methyl-5-(phosphooxymethyl)pyrimidine. ATP + 4-Amino-5-hydroxymethyl-2-methylpyrimidine <=> ADP + 4-Amino-2-methyl-5-(phosphooxymethyl)pyrimidine (R03471, EC 2.7.1.49). Catalysed by hydroxymethylpyrimidine/phosphomethylpyrimidine kinase: MY9_1276.
3. 4-Amino-2-methyl-5-(phosphooxymethyl)pyrimidine <=> 4-Amino-5-hydroxymethyl-2-methylpyrimidine diphosphate. Reaction R04509 (MY9_1276), as in step 7 of module M00895.
4. 4-Amino-5-hydroxymethyl-2-methylpyrimidine diphosphate + 4-Methyl-5-(2-phosphooxyethyl)thiazole <=> Thiamin monophosphate. 4-Amino-5-hydroxymethyl-2-methylpyrimidine diphosphate + 4-Methyl-5-(2-phosphooxyethyl)thiazole <=> Diphosphate + Thiamin monophosphate (R03223, EC 2.5.1.3). Catalysed by thiamine-phosphate pyrophosphorylase: MY9_3924.

## Serine biosynthesis, glycerate-3P => serine (module M00020, complete in this genome)
1. 3-Phospho-D-glycerate <=> 3-Phosphonooxypyruvate. 3-Phospho-D-glycerate + NAD+ <=> 3-Phosphonooxypyruvate + NADH + H+ (R01513, EC 1.1.1.95). Catalysed by D-3-phosphoglycerate dehydrogenase / 2-oxoglutarate reductase: MY9_2025, MY9_2319.
2. 3-Phosphonooxypyruvate <=> O-Phospho-L-serine. O-Phospho-L-serine + 2-Oxoglutarate <=> 3-Phosphonooxypyruvate + L-Glutamate (R04173, EC 2.6.1.52). Catalysed by phosphoserine aminotransferase: MY9_1100.
